One subsystem of ICLAU Benito-Vaquerizo (cobra) (asuazos/Tesis_DIB), a genome-scale metabolic model of an organism or community that the file does not name: 8 reactions and 12 genes.
The model file names no subsystems; reactions are grouped by the subsystem or pathway that their identifiers have in BiGG, VMH, KEGG or MetaCyc, so a group may be only a fragment of its pathway.

1. ATP:thiamin pyrophosphotransferase, EC 2.7.6.2
   ATP + Thiamin <=> AMP + TPP  (cytosol_auto)
   Genes: CAETHG_RS16440

2. ATP:4-amino-5-hydroxymethyl-2-methylpyrimidine 5-phosphotransferase, EC 2.7.1.49
   ATP + Toxopyrimidine <=> ADP + 4-Amino-5-phosphomethyl-2-methylpyrimidine  (cytosol_auto)
   Genes: CAETHG_RS05765

3. ATP:4-amino-2-methyl-5-phosphomethylpyrimidine phosphotransferase, EC 2.7.4.7
   ATP + 4-Amino-5-phosphomethyl-2-methylpyrimidine <=> ADP + 4-Amino-2-methyl-5-diphosphomethylpyrimidine  (cytosol_auto)
   Genes: CAETHG_RS05765

4. 2-Methyl-4-amino-5-hydroxymethylpyrimidine-diphosphate:4-methyl-5-, EC 2.5.1.3
   H+ + 4-Methyl-5--2-phosphoethyl-thiazole + 4-Amino-2-methyl-5-diphosphomethylpyrimidine <=> diphosphate(4-) + Thiamine phosphate  (cytosol_auto)
   Genes: CAETHG_RS16835 or CAETHG_RS05775

5. ATP:thiamin-phosphate phosphotransferase, EC 2.7.4.16
   ATP + Thiamine phosphate => ADP + TPP  (cytosol_auto)

6. ATP:4-methyl-5-(2-hydroxyethyl)-thiazole 2-phosphotransferase, EC 2.7.1.50
   ATP + 4-Methyl-5--2-hydroxyethyl-thiazole <=> ADP + 4-Methyl-5--2-phosphoethyl-thiazole  (cytosol_auto)
   Genes: CAETHG_RS05770 or CAETHG_RS06810

7. 1-Deoxy-D-xylulose-5-phosphate pyruvate-lyase (carboxylating), EC 2.2.1.7
   H+ + Pyruvate + Glyceraldehyde3-phosphate => CO2 + 1-deoxy-D-xylulose5-phosphate  (cytosol_auto)
   Genes: CAETHG_RS15740

8. L-cysteine:acceptor sulfurtransferase, EC 2.8.1.7
   L-Cysteine => L-Alanine + hydrogen sulfide  (cytosol_auto)
   Genes: CAETHG_RS01915 and CAETHG_RS03955 and CAETHG_RS05840 and CAETHG_RS05885 and CAETHG_RS16170

Genes: CAETHG_RS16440, CAETHG_RS16835, CAETHG_RS05775, CAETHG_RS05765, CAETHG_RS05770, CAETHG_RS06810, CAETHG_RS15740, CAETHG_RS01915, CAETHG_RS03955, CAETHG_RS05840, CAETHG_RS05885, CAETHG_RS16170

Subsystem: Thiamine metabolism